Phenylalanine metabolism in Moraxella catarrhalis RH4
Subsystem of AGORA 1.03 Moraxella catarrhalis RH4, a genome-scale metabolic model of Moraxella catarrhalis RH4. It holds 12 reactions and 11 genes.

1. 3-deoxy-D-arabino-heptulosonate 7-phosphate synthetase, EC 2.5.1.54
   D-Erythrose 4-phosphate + H2O + Phosphoenolpyruvate → 2-Dehydro-3-deoxy-D-arabino-heptonate 7-phosphate + phosphate  (cytosol)
   Genes: unknown genes and g.3162.peg.716

2. 3-dehydroquinate synthase, EC 4.2.3.4
   2-Dehydro-3-deoxy-D-arabino-heptonate 7-phosphate → 3-Dehydroquinate + phosphate  (cytosol)
   Genes: g.3162.peg.355

3. 3-dehydroquinate dehydratase, irreversible, EC 4.2.1.10
   3-Dehydroquinate → 3-Dehydroshikimate + H2O  (cytosol)
   Genes: g.3162.peg.449 or g.3162.peg.1142

4. shikimate dehydrogenase, EC 1.1.1.25, 1.1.1.282
   3-Dehydroshikimate + H+ + NADPH ⇌ NADP+ + Shikimate  (cytosol)
   Genes: g.3162.peg.1859

5. shikimate kinase, EC 2.7.1.71
   ATP + Shikimate → ADP + H+ + Shikimate 5-phosphate  (cytosol)
   Genes: 749219.3.peg.1430

6. 3-phosphoshikimate 1-carboxyvinyltransferase, EC 2.5.1.19
   Phosphoenolpyruvate + Shikimate 5-phosphate ⇌ 5-O-(1-Carboxyvinyl)-3-phosphoshikimate + phosphate  (cytosol)
   Genes: 749219.3.peg.889

7. chorismate synthase, EC 4.2.3.5
   5-O-(1-Carboxyvinyl)-3-phosphoshikimate → chorismate + phosphate  (cytosol)
   Genes: 749219.3.peg.1148

8. chorismate mutase, EC 5.4.99.5
   chorismate → Prephenate  (cytosol)
   Genes: 749219.3.peg.888

9. L-arogenate:2-oxoglutarate aminotransferase
   L-Arogenate + Oxaloacetate ⇌ L-aspartate(1-) + Prephenate  (cytosol)
   Genes: 749219.3.peg.1730

10. prephenate dehydratase, EC 4.2.1.51, 4.2.1.91
   H+ + Prephenate → CO2 + H2O + keto-phenylpyruvate  (cytosol)
   Genes: 749219.3.peg.888

11. Phenylalanine Transaminase, EC 2.6.1.1, 2.6.1.5, 2.6.1.57
   2-Oxoglutarate + L-phenylalanine ⇌ L-glutamate(1-) + keto-phenylpyruvate  (cytosol)
   Genes: 749219.3.peg.1730

12. Phenylpyruvate:Oxygen Oxidoreductase (Hydroxylating, Decarboxylating), EC 1.13.11.27
   O2 + keto-phenylpyruvate → 2-Hydroxyphenylacetate + CO2  (cytosol)
   Genes: g.3162.peg.367 or g.3162.peg.367